Methionine and cysteine metabolism in Coprobacillus sp. 29_1
Subsystem of AGORA 1.03 Coprobacillus sp. 29_1, a genome-scale metabolic model of Coprobacillus sp. 29_1. It holds 15 reactions and 18 genes.

- 5 Methyltetrahydropteroyltri L glutamate + S-Adenosyl-L-homocysteine + H+ ⇌ S-Adenosyl-L-methionine + Tetrahydropteroyltri L glutamate in the cytosol. Methyltransferase, encoded by 469596.3.peg.3682.
- S-Adenosyl-L-homocysteine + H2O ⇌ Adenine + S-Ribosyl-L-homocysteine in the cytosol. S-adenosylhomocysteine nucleosidase reversible (EC 3.2.2.9), encoded by 469596.3.peg.2607 or 469596.3.peg.3505.
- O-Acetyl-L-homoserine + Reduced thioredoxin + thiosulfate(2-) ⇌ acetate + H+ + L-homocysteine + Sulfite + Oxidized thioredoxin in the cytosol. O-Acetyl-L-homoserine acetate-lyase, encoded by 469596.3.peg.2735 or 469596.3.peg.528.
- O-Acetyl-L-serine + Reduced thioredoxin + thiosulfate(2-) ⇌ acetate + L-cysteine + H+ + Sulfite + Oxidized thioredoxin in the cytosol. cysteine synthase (Thiosulfate), encoded by 469596.3.peg.529 or 469596.3.peg.990.
- L-cysteine + H2O → Hydrogen sulfide + Ammonium + pyruvate in the cytosol. Cysteine Desulfhydrase (EC 4.4.1.1, 4.4.1.28, 4.4.1.8), encoded by 469596.3.peg.962 and 469596.3.peg.963.
- O-Acetyl-L-homoserine + Hydrogen sulfide → acetate + H+ + L-homocysteine in the cytosol. O-acetylhomoserine (thiol)-lyase (EC 2.5.1.49), encoded by 469596.3.peg.2735 or 469596.3.peg.528.
- 5-Methyltetrahydrofolate + L-homocysteine → H+ + L-methionine + 5,6,7,8-Tetrahydrofolate in the cytosol. Methionine Synthase (EC 2.1.1.13), encoded by 469596.3.peg.1059.
- ATP + H2O + L-methionine → S-Adenosyl-L-methionine + phosphate + Diphosphate in the cytosol. Methionine Adenosyltransferase (EC 2.5.1.6), encoded by 469596.3.peg.3547.
- 5 Methyltetrahydropteroyltri L glutamate + L-homocysteine → L-methionine + Tetrahydropteroyltri L glutamate in the cytosol. 5 methyltetrahydropteroyltriglutamate homocysteine S methyltransferase, encoded by 469596.3.peg.3682.
- O-Acetyl-L-serine + Hydrogen sulfide → acetate + L-cysteine + H+ in the cytosol. cysteine synthase (EC 2.5.1.47, 2.5.1.65), encoded by 469596.3.peg.529 or 469596.3.peg.990.
- Hydrogen sulfide + O-Succinyl-L-homoserine → H+ + L-homocysteine + Succinate in the cytosol. O-succinylhomoserine lyase (H2S), irreversible (EC 2.5.1.-, 2.5.1.48), encoded by 469596.3.peg.2735 or 469596.3.peg.528.
- L-cystathionine + H2O → L-homocysteine + Ammonium + pyruvate in the cytosol. cystathionine b-lyase (EC 4.4.1.8), encoded by 469596.3.peg.513 or (469596.3.peg.962 and 469596.3.peg.963).
- L-homoserine + Succinyl-CoA → CoA + O-Succinyl-L-homoserine in the cytosol. homoserine O-succinyltransferase (EC 2.3.1.46), encoded by 469596.3.peg.3837.
- Acetyl-CoA + L-serine → O-Acetyl-L-serine + CoA in the cytosol. Serine acetyltransferase (EC 2.3.1.30), encoded by 469596.3.peg.134 or 469596.3.peg.1590 or 469596.3.peg.1675 or 469596.3.peg.869.
- L-serine → Ammonium + pyruvate in the cytosol. L-Serine Ammonia-Lyase Ec:4.3.1.17, encoded by 469596.3.peg.2894.